Cysteine and methionine metabolism in Advenella mimigardefordensis DPN7
Subsystem of KBase model GCF_000521505.1, a genome-scale metabolic model of Advenella mimigardefordensis DPN7. It holds 12 reactions and 15 genes.
The model file names no subsystems; reactions are grouped by the subsystem or pathway that their identifiers have in BiGG, VMH, KEGG or MetaCyc, so a group may be only a fragment of its pathway.

1. acetyl-CoA:L-serine O-acetyltransferase, EC 2.3.1.30
   Acetyl-CoA + L-Serine -> CoA + O-Acetyl-L-serine  (cytosol)
   Genes: MIM_RS04815

2. O3-acetyl-L-serine:hydrogen-sulfide 2-amino-2-carboxyethyltransferase, EC 2.5.1.47, 2.5.1.65
   H2S + O-Acetyl-L-serine -> Acetate + L-Cysteine  (cytosol)
   Genes: MIM_RS08965 or MIM_RS11950

3. L-Cysteine hydrogen-sulfide-lyase (deaminating; pyruvate-forming), EC 4.1.99.1, 4.4.1.1, 4.4.1.28
   H2O + L-Cysteine -> NH3 + Pyruvate + H+ + H2S  (cytosol)
   Genes: MIM_RS01810 and MIM_RS20205 and MIM_RS19800

4. O4-succinyl-L-homoserine:hydrogen sulfide S-(3-amino-3-carboxypropyl)transferase, EC 2.5.1.-, 2.5.1.48
   H2S + O-Succinyl-L-homoserine -> Succinate + Homocysteine  (cytosol)
   Genes: MIM_RS15950 and MIM_RS08230

5. 5-Methyltetrahydropteroyltri-L-glutamate:L-homocysteine S-methyltransferase, EC 2.1.1.14
   Homocysteine + 5-Methyltetrahydropteroyltri-L-glutamate <-> L-Methionine + Tetrahydropteroyltri-L-glutamate  (cytosol)
   Genes: MIM_RS17790 and MIM_RS09615

6. ATP:L-methionine S-adenosyltransferase, EC 2.5.1.6
   H2O + ATP + L-Methionine -> Phosphate + PPi + S-Adenosyl-L-methionine + H+  (cytosol)
   Genes: MIM_RS02695

7. L-methionine:oxidized-thioredoxin S-oxidoreductase, EC 1.8.4.13, 1.8.4.14
   H2O + L-Methionine + trdox <-> L-Methionine S-oxide + trdrd  (cytosol)
   Genes: MIM_RS15700

8. O-acetyl-L-homoserine acetate-lyase (L-homocysteine forming)
   H2S2O3 + O-Acetyl-L-homoserine + trdrd -> Acetate + H+ + Sulfite + Homocysteine + trdox  (cytosol)
   Genes: MIM_RS15950 and MIM_RS08230

9. 5-Methyltetrahydrofolate:L-homocysteine S-methyltransferase, EC 2.1.1.13
   Homocysteine + 5-Methyltetrahydrofolate <-> L-Methionine + Tetrahydrofolate  (cytosol)
   Genes: MIM_RS19555

10. S-Adenosyl-L-homocysteine hydrolase, EC 3.3.1.1
   H2O + S-Adenosyl-homocysteine <-> Homocysteine + Adenosine  (cytosol)
   Genes: MIM_RS02700

11. O-acetyl-L-homoserine:hydrogen sulfide S-(3-amino-3-carboxypropyl)transferase, EC 2.5.1.49, 4.2.99.10
   H2S + O-Acetyl-L-homoserine -> Acetate + Homocysteine  (cytosol)
   Genes: MIM_RS15950 and MIM_RS08230

12. Acetyl-CoA:L-homoserine O-acetyltransferase, EC 2.3.1.31
   Acetyl-CoA + L-Homoserine -> CoA + O-Acetyl-L-homoserine  (cytosol)
   Genes: MIM_RS04590

Genes: MIM_RS04815, MIM_RS08965, MIM_RS11950, MIM_RS15950, MIM_RS08230, MIM_RS17790, MIM_RS09615, MIM_RS01810, MIM_RS20205, MIM_RS19800, MIM_RS02695, MIM_RS15700, MIM_RS04590, MIM_RS19555, MIM_RS02700